EMBL GEMs Desulfitobacterium hafniense DCB 2: Nitrogen metabolism
Organism: Desulfitobacterium hafniense DCB 2
7 reactions and 7 genes.
The model file names no subsystems; reactions are grouped by the subsystem or pathway that their identifiers have in BiGG, VMH, KEGG or MetaCyc, so a group may be only a fragment of its pathway.

1. Allantoinase, EC 3.5.2.5
   Allantoin + H2O → Allantoate + H+  (cytosol)
   Genes: WP_005813769.1 or WP_015943253.1

2. GLYCL 2, EC 2.1.2.10
   CO2 + 5,10-Methylenetetrahydrofolate + Nicotinamide adenine dinucleotide - reduced + Ammonium → Glycine + Nicotinamide adenine dinucleotide + 5,6,7,8-Tetrahydrofolate  (cytosol)
   Genes: WP_015942688.1

3. Ferredoxin-nitrate reductase, EC 1.7.7.2
   2 H+ + Nitrate + 2 Reduced ferredoxin → H2O + Nitrite + 2 Oxidized ferredoxin  (cytosol)
   Genes: WP_005808118.1

4. Nitrite Reductase (Ubiquinole-8, periplasm)
   3 Ubiquinol-8 [cytosol] + 2 H+ [periplasm] + Nitrite [periplasm] → 3 Ubiquinone-8 [cytosol] + 2 H2O [periplasm] + Ammonium [periplasm]

5. Nitrite Reductase (Menaquinole-8, periplasm)
   3 Menaquinol 8 [cytosol] + 2 H+ [periplasm] + Nitrite [periplasm] → 3 Menaquinone 8 [cytosol] + 2 H2O [periplasm] + Ammonium [periplasm]
   Genes: (WP_005810724.1 and WP_005816361.1) or (WP_005816361.1 and WP_011460825.1)

6. Nitrite reductase (cytochrome) periplasmic
   8 H+ + Nitrite + 6 Periplasmic cytochromes c type - reduced → 2 H2O + Ammonium + 6 Periplasmic cytochromes c type oxidized  (periplasm)
   Genes: WP_005810724.1 or WP_011460825.1

7. Ureidoglycolate hydrolase, EC 3.5.3.19
   2 H+ + H2O + (-)-Ureidoglycolate → CO2 + Glyoxylate + 2 Ammonium  (cytosol)

Genes: WP_005813769.1, WP_015943253.1, WP_015942688.1, WP_005808118.1, WP_005810724.1, WP_005816361.1, WP_011460825.1